162156.0 (lanl/friendlyNets): Phenylalanine, tyrosine and tryptophan biosynthesis
Organism: uncultured Bacteroides sp.
18 reactions and 16 genes.
The model file names no subsystems; reactions are grouped by the subsystem or pathway that their identifiers have in BiGG, VMH, KEGG or MetaCyc, so a group may be only a fragment of its pathway.

reaction | equation | compartment | EC | gene rule | PMID
ATP:shikimate 3-phosphotransferase | Shikimate + ATP => 3-phosphoshikimate + ADP + H+ | cytosol | 2.7.1.71 | SCI53669.1 | -
Phosphoenolpyruvate:3-phosphoshikimate 5-O-(1-carboxyvinyl)-transferase | Phosphoenolpyruvate + 3-phosphoshikimate <=> Phosphate + 5-O--1-Carboxyvinyl-3-phosphoshikimate | cytosol | 2.5.1.19 | SCJ34048.1 | -
5-O-(1-Carboxyvinyl)-3-phosphoshikimate phosphate-lyase (chorismate-forming) | 5-O--1-Carboxyvinyl-3-phosphoshikimate => Phosphate + Chorismate | cytosol | 4.2.3.5 | SCJ84822.1 | -
Chorismate pyruvate-lyase (amino-accepting) | Chorismate + L-Glutamine => Anthranilate + Pyruvate + L-Glutamate + H+ | cytosol | 4.1.3.27 | SCJ99451.1 and SCJ99447.1 | -
N-(5-Phospho-D-ribosyl)anthranilate:pyrophosphate phosphoribosyl-transferase | Anthranilate + PRPP => PPi + H+ + N-5-phosphoribosyl-anthranilate | cytosol | 2.4.2.18 | SCJ99442.1 | -
N-(5-Phospho-beta-D-ribosyl)anthranilate ketol-isomerase | N-5-phosphoribosyl-anthranilate <=> 1-(2-carboxyphenylamino)-1-deoxyribulose 5-phosphate | cytosol | 5.3.1.24 | SCJ99433.1 | -
1-(2-Carboxyphenylamino)-1-deoxy-D-ribulose-5-phosphate carboxy-lyase(cyclizing) | H+ + 1-(2-carboxyphenylamino)-1-deoxyribulose 5-phosphate => H2O + CO2 + Indoleglycerol phosphate | cytosol | 4.1.1.48 | SCJ99438.1 | -
(1S,2R)-1-C-(indol-3-yl)glycerol 3-phosphate D-glyceraldehyde-3-phosphate-lyase | Indoleglycerol phosphate <=> Glyceraldehyde3-phosphate + indol | cytosol | 4.1.2.8, 4.2.1.20 | SCJ99455.1 and SCJ99428.1 | -
L-serine hydro-lyase (adding indole; L-tryptophan-forming) | L-Serine + indol => L-Tryptophan + H2O | cytosol | 4.2.1.122, 4.2.1.20 | SCJ99455.1 and SCJ99428.1 | -
Chorismate pyruvatemutase | Chorismate => Prephenate | cytosol | 5.4.99.5 | SCI68803.1 or SCI68721.1 | -
Prephenate:NAD+ oxidoreductase(decarboxylating) | Prephenate + NAD => p-hydroxyphenylpyruvate + NADH + CO2 | cytosol | 1.3.1.12 | SCJ34048.1 or SCI68673.1 | -
Prephenate:NADP+ oxidoreductase(decarboxylating) | NADP + Prephenate => NADPH + CO2 + p-hydroxyphenylpyruvate | cytosol | 1.3.1.13 | SCI68673.1 | -
prephenate hydro-lyase (decarboxylating; phenylpyruvate-forming) | H+ + Prephenate => Phenylpyruvate + H2O + CO2 | cytosol | 4.2.1.51, 4.2.1.91 | SCI68721.1 or SCI68803.1 | -
chorismate pyruvate-lyase (amino-accepting; anthranilate-forming) | NH3 + Chorismate => H2O + Pyruvate + H+ + Anthranilate | cytosol | 4.1.3.27 | SCJ99451.1 and SCJ99447.1 | -
Shikimate:NADP+ 3-oxidoreductase | NADP + Shikimate <=> 3-Dehydroshikimate + NADPH + H+ | cytosol | 1.1.1.25, 1.1.1.282 | SCJ83845.1 | -
Phosphoenolpyruvate:D-erythrose-4-phosphate C-(1-carboxyvinyl)transferase (phosphate hydrolysing, 2-carboxy-2-oxoethyl-forming) | H2O + Phosphoenolpyruvate + D-Erythrose4-phosphate => Phosphate + DAHP | cytosol | 2.5.1.54, 4.1.2.15 | SCI68721.1 | -
2-Dehydro-3-deoxy-D-arabino-heptonate 7-phosphate phosphate-lyase (cyclyzing) | DAHP => 5-Dehydroquinate + Phosphate | cytosol | 4.2.3.4 | SCJ33092.1 | -
3-Dehydroquinate hydro-lyase | 5-Dehydroquinate => H2O + 3-Dehydroshikimate | cytosol | 4.2.1.10 | SCJ95363.1 | -

Genes: SCJ99455.1, SCJ99428.1, SCI53669.1, SCJ34048.1, SCI68673.1, SCJ33092.1, SCJ99451.1, SCJ99447.1, SCI68803.1, SCI68721.1, SCJ83845.1, SCJ84822.1, SCJ99433.1, SCJ99442.1, SCJ95363.1, SCJ99438.1